SR_LR (itsamit/BovineGut): Methane metabolism
Organism: an organism or community that the file does not name
7 reactions and 12 genes.
The model file names no subsystems; reactions are grouped by the subsystem or pathway that their identifiers have in BiGG, VMH, KEGG or MetaCyc, so a group may be only a fragment of its pathway.

- 3-Sulfopyruvate + H+ ⇌ CO2 + Sulfoacetaldehyde in the c0sr. sulfopyruvate carboxy-lyase (EC 4.1.1.79), encoded by fig|6666666.1104745.peg.1808.
- D-fructose-6-phosphate + ATP ⇌ D-fructose-1,6-bisphosphate + ADP + H+ in the c0sr. ATP:D-fructose-6-phosphate 1-phosphotransferase (EC 2.7.1.11), encoded by fig|6666666.1104745.peg.2114 or fig|6666666.1104745.peg.1964.
- H2O + D-fructose-1,6-bisphosphate → Phosphate + D-fructose-6-phosphate in the c0sr. D-Fructose-1,6-bisphosphate 1-phosphohydrolase (EC 3.1.3.11), encoded by fig|6666666.1104745.peg.1858 or fig|6666666.1104745.peg.127 or fig|6666666.1104745.peg.2588.
- D-fructose-1,6-bisphosphate ⇌ Glycerone-phosphate + Glyceraldehyde3-phosphate in the c0sr. D fructose 1 6 bisphosphate D glyceraldehyde 3 phosphate lyase glycerone phosphate forming (EC 4.1.2.13), encoded by fig|6666666.1104745.peg.2557.
- ATP + D-fructose-6-phosphate ⇌ ADP + H+ + D-fructose-1,6-bisphosphate in the c0lr. ATP:D-fructose-6-phosphate 1-phosphotransferase (EC 2.7.1.11), encoded by fig|6666666.1104740.peg.810 or fig|6666666.1104740.peg.1724 or fig|6666666.1104740.peg.1838.
- H2O + D-fructose-1,6-bisphosphate → Phosphate + D-fructose-6-phosphate in the c0lr. D-Fructose-1,6-bisphosphate 1-phosphohydrolase (EC 3.1.3.11), encoded by fig|6666666.1104740.peg.2008.
- D-fructose-1,6-bisphosphate ⇌ Glycerone-phosphate + Glyceraldehyde3-phosphate in the c0lr. D fructose 1 6 bisphosphate D glyceraldehyde 3 phosphate lyase glycerone phosphate forming (EC 4.1.2.13), encoded by fig|6666666.1104740.peg.971.